Glycine, serine and threonine metabolism - Chlamydia trachomatis L2/25667R
KEGG pathway ctrr00260
Organism: Chlamydia trachomatis L2/25667R (Prokaryotes > Bacteria > Chlamydiota > Chlamydia)
Genes are placed on KEGG's reference pathway by orthology. The organism may not use every step.
Only part of this genome's gene assignments is listed here.
Class: Metabolism > Amino acid metabolism

## Reactions
- L-Aspartate => 4-Phospho-L-aspartate. ATP + L-Aspartate <=> ADP + 4-Phospho-L-aspartate (R00480, EC 2.7.2.4). Catalysed by aspartate kinase: L225667R_00377.
- 4-Phospho-L-aspartate => L-Aspartate 4-semialdehyde. L-Aspartate 4-semialdehyde + Orthophosphate + NADP+ <=> 4-Phospho-L-aspartate + NADPH + H+ (R02291, EC 1.2.1.11). Catalysed by aspartate-semialdehyde dehydrogenase: L225667R_00378.
- Glycine <=> L-Serine. 5,10-Methylenetetrahydrofolate + Glycine + H2O <=> Tetrahydrofolate + L-Serine (R00945, EC 2.1.2.1). Catalysed by glycine hydroxymethyltransferase: L225667R_00453.
- Dihydrolipoylprotein => Lipoylprotein. Dihydrolipoylprotein + NAD+ <=> Lipoylprotein + NADH + H+ (R03815, EC 1.8.1.4). Catalysed by dihydrolipoyl dehydrogenase: L225667R_00587.
- L-Serine => Phosphatidylserine. CDP-diacylglycerol + L-Serine <=> CMP + Phosphatidylserine (R01800, EC 2.7.8.8). Catalysed by CDP-diacylglycerol---serine O-phosphatidyltransferase: L225667R_00880.
- L-Serine => L-Tryptophan. L-Serine + Indoleglycerol phosphate <=> L-Tryptophan + D-Glyceraldehyde 3-phosphate + H2O (R02722, EC 4.2.1.20). Catalysed by tryptophan synthase alpha chain: L225667R_00172; tryptophan synthase beta chain: L225667R_00171.
- 2-Phospho-D-glycerate <=> 3-Phospho-D-glycerate (R01518, EC 5.4.2.11). Catalysed by 2,3-bisphosphoglycerate-dependent phosphoglycerate mutase: L225667R_00764.

## Other genes on the map
- L225667R_00288: glycine cleavage system protein H [K02437]
